bin42.mdl (vicru93/Community-scale-metabolic-modelling-in-AD): Glycerophospholipid metabolism
Organism: an organism or community that the file does not name
14 reactions and 12 genes.
The model file names no subsystems; reactions are grouped by the subsystem or pathway that their identifiers have in BiGG, VMH, KEGG or MetaCyc, so a group may be only a fragment of its pathway.

1. Phosphatidylserine syntase (n-C14:0) (rxn09206_c0), EC 2.7.8.8
   L-Serine + CDP-1,2-ditetradecanoylglycerol → CMP + 2 H+ + phosphatidylserine ditetradecanoyl  (cytosol)
   Genes: bin42_SPAdes_re-assembly_contigs.fa_assembly.RAST.CDS.632 and bin42_SPAdes_re-assembly_contigs.fa_assembly.RAST.CDS.632_mRNA

2. Phosphatidylserine syntase (n-C16:1) (rxn09209_c0), EC 2.7.8.8
   L-Serine + CDP-1,2-dihexadec-9-enoylglycerol → CMP + 2 H+ + phosphatidylserine dihexadec-9-enoyl  (cytosol)
   Genes: bin42_SPAdes_re-assembly_contigs.fa_assembly.RAST.CDS.632 and bin42_SPAdes_re-assembly_contigs.fa_assembly.RAST.CDS.632_mRNA

3. sn-Glycerol-3-phosphate:NADP+ 2-oxidoreductase (rxn00612_c0), EC 1.1.1.94
   NADP + Glycerol-3-phosphate ⇌ NADPH + H+ + Glycerone-phosphate  (cytosol)
   Genes: bin42_SPAdes_re-assembly_contigs.fa_assembly.RAST.CDS.1347 and bin42_SPAdes_re-assembly_contigs.fa_assembly.RAST.CDS.1347_mRNA

4. sn-Glycerol-3-phosphate:NAD+ 2-oxidoreductase (rxn00611_c0), EC 1.1.1.8, 1.1.1.94
   NAD + Glycerol-3-phosphate ⇌ NADH + H+ + Glycerone-phosphate  (cytosol)
   Genes: bin42_SPAdes_re-assembly_contigs.fa_assembly.RAST.CDS.1347 and bin42_SPAdes_re-assembly_contigs.fa_assembly.RAST.CDS.1347_mRNA

5. sn-Glycerol-1-phosphate:NADP 2-oxidoreductase (rxn15546_c0), EC 1.1.1.261
   NADP + DL-Glyceryl 1-phosphate ⇌ NADPH + H+ + Glycerone-phosphate  (cytosol)
   Genes: bin42_SPAdes_re-assembly_contigs.fa_assembly.RAST.CDS.1311_mRNA and bin42_SPAdes_re-assembly_contigs.fa_assembly.RAST.CDS.1311

6. Phosphatidylserine syntase (n-C18:0) (rxn09210_c0), EC 2.7.8.8
   L-Serine + CDP-1,2-dioctadecanoylglycerol → CMP + 2 H+ + phosphatidylserine dioctadecanoyl  (cytosol)
   Genes: bin42_SPAdes_re-assembly_contigs.fa_assembly.RAST.CDS.632 and bin42_SPAdes_re-assembly_contigs.fa_assembly.RAST.CDS.632_mRNA

7. Phosphatidylserine syntase (n-C12:0) (rxn09205_c0), EC 2.7.8.8
   L-Serine + CDP-1,2-didodecanoylglycerol → CMP + 2 H+ + phosphatidylserine didodecanoyl  (cytosol)
   Genes: bin42_SPAdes_re-assembly_contigs.fa_assembly.RAST.CDS.632 and bin42_SPAdes_re-assembly_contigs.fa_assembly.RAST.CDS.632_mRNA

8. Phosphatidylserine syntase (n-C18:1) (rxn09211_c0), EC 2.7.8.8
   L-Serine + CDP-1,2-dioctadec-11-enoylglycerol → CMP + 2 H+ + phosphatidylserine dioctadec-11-enoyl  (cytosol)
   Genes: bin42_SPAdes_re-assembly_contigs.fa_assembly.RAST.CDS.632 and bin42_SPAdes_re-assembly_contigs.fa_assembly.RAST.CDS.632_mRNA

9. Phosphatidylserine syntase (n-C14:1) (rxn09207_c0), EC 2.7.8.8
   L-Serine + CDP-1,2-ditetradec-7-enoylglycerol → CMP + 2 H+ + phosphatidylserine ditetradec-7-enoyl  (cytosol)
   Genes: bin42_SPAdes_re-assembly_contigs.fa_assembly.RAST.CDS.632 and bin42_SPAdes_re-assembly_contigs.fa_assembly.RAST.CDS.632_mRNA

10. Phosphatidylserine syntase (n-C16:0) (rxn09208_c0), EC 2.7.8.8
   L-Serine + CDP-1,2-dihexadecanoylglycerol → CMP + 2 H+ + phosphatidylserine dihexadecanoyl  (cytosol)
   Genes: bin42_SPAdes_re-assembly_contigs.fa_assembly.RAST.CDS.632 and bin42_SPAdes_re-assembly_contigs.fa_assembly.RAST.CDS.632_mRNA

11. CTP:2,3-bis-O-(geranylgeranyl)-sn-glycerol-1-phosphatecytidylyltransferase (rxn14345_c0), EC 2.7.7.67
   CTP + 2,3-Bis-O-(geranylgeranyl)glycerol 1-phosphate ⇌ PPi + CDP-2,3-bis-O-(geranylgeranyl)-sn-glycerol  (cytosol)
   Genes: bin42_SPAdes_re-assembly_contigs.fa_assembly.RAST.CDS.193_mRNA and bin42_SPAdes_re-assembly_contigs.fa_assembly.RAST.CDS.193

12. CDP-2,3-bis-O-(geranylgeranyl)-sn-glycerol:L-serine 2,3-bis-O-(geranylgeranyl)-sn-glycerol phosphotransferase (rxn25971_c0), EC 2.7.8.38
   L-Serine + CDP-2,3-bis-O-(geranylgeranyl)-sn-glycerol → CMP + H+ + (2S,8S,12E,16E,20E)-2-azaniumyl-13,17,21,25-tetramethyl-5-oxido-8-{[(2E,6E,10E)-3,7,11,15-tetramethylhexadeca-2,6,10,14-tetraen-1-yl]oxy}-4,6,10-trioxa-5-phosphahexacosa-12,16,20,24-tetraen-1-oate 5-oxide  (cytosol)

13. 2,3-bis-(O-phytany)l-sn-glycerol 1-phosphate:NAD+ oxidoreductase (rxn40157_c0), EC 1.3.1.101
   8 NADH + 8 H+ + 2,3-Bis-O-(geranylgeranyl)glycerol 1-phosphate → 8 NAD + (2S)-2,3-bis{[(3R,7R,11R)-3,7,11,15-tetramethylhexadecyl]oxy}propyl phosphate  (cytosol)
   Genes: bin42_SPAdes_re-assembly_contigs.fa_assembly.RAST.CDS.1390 and bin42_SPAdes_re-assembly_contigs.fa_assembly.RAST.CDS.1465_mRNA and bin42_SPAdes_re-assembly_contigs.fa_assembly.RAST.CDS.1465 and bin42_SPAdes_re-assembly_contigs.fa_assembly.RAST.CDS.1390_mRNA

14. 2,3-bis-(O-phytany)l-sn-glycerol 1-phosphate:NADP+ oxidoreductase (rxn40158_c0)
   8 NADPH + 8 H+ + 2,3-Bis-O-(geranylgeranyl)glycerol 1-phosphate → 8 NADP + (2S)-2,3-bis{[(3R,7R,11R)-3,7,11,15-tetramethylhexadecyl]oxy}propyl phosphate  (cytosol)
   Genes: bin42_SPAdes_re-assembly_contigs.fa_assembly.RAST.CDS.1390 and bin42_SPAdes_re-assembly_contigs.fa_assembly.RAST.CDS.1465_mRNA and bin42_SPAdes_re-assembly_contigs.fa_assembly.RAST.CDS.1465 and bin42_SPAdes_re-assembly_contigs.fa_assembly.RAST.CDS.1390_mRNA

Genes: bin42_SPAdes_re-assembly_contigs.fa_assembly.RAST.CDS.632, bin42_SPAdes_re-assembly_contigs.fa_assembly.RAST.CDS.632_mRNA, bin42_SPAdes_re-assembly_contigs.fa_assembly.RAST.CDS.1347, bin42_SPAdes_re-assembly_contigs.fa_assembly.RAST.CDS.1347_mRNA, bin42_SPAdes_re-assembly_contigs.fa_assembly.RAST.CDS.193_mRNA, bin42_SPAdes_re-assembly_contigs.fa_assembly.RAST.CDS.193, bin42_SPAdes_re-assembly_contigs.fa_assembly.RAST.CDS.1311_mRNA, bin42_SPAdes_re-assembly_contigs.fa_assembly.RAST.CDS.1311, bin42_SPAdes_re-assembly_contigs.fa_assembly.RAST.CDS.1390, bin42_SPAdes_re-assembly_contigs.fa_assembly.RAST.CDS.1465_mRNA, bin42_SPAdes_re-assembly_contigs.fa_assembly.RAST.CDS.1465, bin42_SPAdes_re-assembly_contigs.fa_assembly.RAST.CDS.1390_mRNA